A KEGG organism pathway
Organism: Bacillus amyloliquefaciens IT-45 (Prokaryotes > Bacteria > Bacilli > Bacillus)
Derived from the reference map by orthology, which does not show that the pathway is active here.

Reaction sequence 1
(1) Pyruvate + Thiamin diphosphate => 2-(alpha-Hydroxyethyl)thiamine diphosphate. Pyruvate + Thiamin diphosphate <=> 2-(alpha-Hydroxyethyl)thiamine diphosphate + CO2 (R00014, EC 1.2.4.1). Catalysed by pyruvate dehydrogenase E1 component subunit alpha: KSO_012150; pyruvate dehydrogenase E1 component subunit beta: KSO_012145.
(2) 2-(alpha-Hydroxyethyl)thiamine diphosphate + Enzyme N6-(lipoyl)lysine <=> [Dihydrolipoyllysine-residue acetyltransferase] S-acetyldihydrolipoyllysine + Thiamin diphosphate (R03270, EC 1.2.4.1). Catalysed by pyruvate dehydrogenase E1 component subunit alpha: KSO_012150; pyruvate dehydrogenase E1 component subunit beta: KSO_012145.
(3) [Dihydrolipoyllysine-residue acetyltransferase] S-acetyldihydrolipoyllysine <=> Acetyl-CoA + Enzyme N6-(dihydrolipoyl)lysine. Acetyl-CoA + Enzyme N6-(dihydrolipoyl)lysine <=> CoA + [Dihydrolipoyllysine-residue acetyltransferase] S-acetyldihydrolipoyllysine (R02569, EC 2.3.1.12). Catalysed by pyruvate dehydrogenase E2 component (dihydrolipoyllysine-residue acetyltransferase): KSO_015650, KSO_012140.
Alternative to steps 1-3: Pyruvate => Acetyl-CoA. Pyruvate + CoA + NAD+ <=> Acetyl-CoA + CO2 + NADH + H+ (R00209, EC 1.2.1.104). Catalysed by pyruvate dehydrogenase E1 component subunit alpha: KSO_012150; pyruvate dehydrogenase E1 component subunit beta: KSO_012145; dihydrolipoyl dehydrogenase: acoL (KSO_015645), KSO_008225, KSO_012135; pyruvate dehydrogenase E2 component (dihydrolipoyllysine-residue acetyltransferase): KSO_015650, KSO_012140.
(4) Enzyme N6-(dihydrolipoyl)lysine <=> Enzyme N6-(lipoyl)lysine. Enzyme N6-(dihydrolipoyl)lysine + NAD+ <=> Enzyme N6-(lipoyl)lysine + NADH + H+ (R07618, EC 1.8.1.4). Catalysed by dihydrolipoyl dehydrogenase: acoL, KSO_008225, KSO_012135.

Reaction sequence 2
(1) Acetyl-CoA <=> Acetyl phosphate. Acetyl-CoA + Orthophosphate <=> CoA + Acetyl phosphate (R00230, EC 2.3.1.8). Catalysed by phosphate acetyltransferase: eutD (KSO_001635).
(2) Acetyl phosphate <=> Acetate. ATP + Acetate <=> ADP + Acetyl phosphate (R00315, EC 2.7.2.1). Catalysed by acetate kinase: KSO_005825.

Further reactions
Oxaloacetate <=> (S)-Malate. (S)-Malate + NAD+ <=> Oxaloacetate + NADH + H+ (R00342, EC 1.1.1.37). Catalysed by malate dehydrogenase: KSO_005950.
Phosphoenolpyruvate => Pyruvate. ATP + Pyruvate <=> ADP + Phosphoenolpyruvate (R00200, EC 2.7.1.40). Catalysed by pyruvate kinase: KSO_005915.
Pyruvate => Acetyl phosphate. Pyruvate + Orthophosphate + Oxygen <=> Acetyl phosphate + Hydrogen peroxide + CO2 (R00207, EC 1.2.3.3). Catalysed by pyruvate oxidase: KSO_017400.
Acetyl phosphate => Acetate. Acetyl phosphate + H2O <=> Acetate + Orthophosphate (R00317, EC 3.6.1.7). Catalysed by acylphosphatase: KSO_015885.
Acetate <=> Acetyl adenylate. ATP + Acetate <=> Diphosphate + Acetyl adenylate (R00316, EC 6.2.1.1). Catalysed by acetyl-CoA synthetase: KSO_005650, KSO_005780.
Acetyl adenylate <=> Acetyl-CoA. Acetyl adenylate + CoA <=> AMP + Acetyl-CoA (R00236, EC 6.2.1.1). Catalysed by acetyl-CoA synthetase: KSO_005650, KSO_005780.
Acetyl-CoA => Acetoacetyl-CoA. 2 Acetyl-CoA <=> CoA + Acetoacetyl-CoA (R00238, EC 2.3.1.9). Catalysed by acetyl-CoA C-acetyltransferase: KSO_008170, KSO_014590.
(S)-Malate <=> Pyruvate. (S)-Malate + NAD+ <=> Pyruvate + CO2 + NADH + H+ (R00214, EC 1.1.1.38). Catalysed by malate dehydrogenase (oxaloacetate-decarboxylating): KSO_001925, KSO_005555, KSO_005895, KSO_008560.
Pyruvate => Oxaloacetate. ATP + Pyruvate + HCO3- <=> ADP + Orthophosphate + Oxaloacetate (R00344, EC 6.4.1.1). Catalysed by pyruvate carboxylase: KSO_012015.
Acetyl-CoA => Malonyl-CoA. ATP + Acetyl-CoA + HCO3- <=> ADP + Orthophosphate + Malonyl-CoA (R00742, EC 6.4.1.2). Catalysed by acetyl-CoA carboxylase, biotin carboxylase subunit: KSO_008040, KSO_010180; acetyl-CoA carboxylase carboxyl transferase subunit alpha: KSO_005905; acetyl-CoA carboxylase carboxyl transferase subunit beta: KSO_005900; acetyl-CoA carboxylase biotin carboxyl carrier protein: KSO_008035, KSO_010185.
Acetyl-CoA => alpha-Isopropylmalate. alpha-Isopropylmalate + CoA <=> Acetyl-CoA + 3-Methyl-2-oxobutanoic acid + H2O (R01213, EC 2.3.3.13). Catalysed by 2-isopropylmalate synthase: KSO_006380.
Oxaloacetate <=> Phosphoenolpyruvate. ATP + Oxaloacetate <=> ADP + Phosphoenolpyruvate + CO2 (R00341, EC 4.1.1.49). Catalysed by phosphoenolpyruvate carboxykinase (ATP): KSO_005280.
Phosphoenolpyruvate => Pyruvate. Nucleoside triphosphate + Pyruvate <=> NDP + Phosphoenolpyruvate (R02320, EC 2.7.1.40). Catalysed by pyruvate kinase: KSO_005915.
(S)-Malate <=> Fumarate. (S)-Malate <=> Fumarate + H2O (R01082, EC 4.2.1.2). Catalysed by fumarate hydratase, class II: fumC (KSO_004080).
(S)-Lactate <=> Pyruvate. (S)-Lactate + NAD+ <=> Pyruvate + NADH + H+ (R00703, EC 1.1.1.27). Catalysed by L-lactate dehydrogenase: ldh (KSO_018015).
Ethanol <=> Acetaldehyde. Ethanol + NADP+ <=> Acetaldehyde + NADPH + H+ (R00746, EC 1.1.1.2). Catalysed by alcohol dehydrogenase (NADP+): KSO_016855.
Acetaldehyde <=> Acetate. Acetaldehyde + NAD+ + H2O <=> Acetate + NADH + H+ (R00710, EC 1.2.1.3). Catalysed by aldehyde dehydrogenase (NAD+): KSO_005720, KSO_000645, KSO_009835.
Ethanol <=> Acetaldehyde. Ethanol + NAD+ <=> Acetaldehyde + NADH + H+ (R00754, EC 1.1.1.1). Catalysed by S-(hydroxymethyl)glutathione dehydrogenase / alcohol dehydrogenase: KSO_016805, KSO_017895; alcohol dehydrogenase, propanol-preferring: KSO_010635.
(R)-S-Lactoylglutathione => (R)-Lactate. (R)-S-Lactoylglutathione + H2O <=> Glutathione + (R)-Lactate (R01736, EC 3.1.2.6). Catalysed by hydroxyacylglutathione hydrolase: KSO_007820.
Methylglyoxal <=> (S)-Lactaldehyde. (S)-Lactaldehyde + NADP+ <=> Methylglyoxal + NADPH + H+ (R02260, EC 1.1.1.283). Catalysed by methylglyoxal/glyoxal reductase: KSO_003870, KSO_005990.
(R)-S-Lactoylglutathione <=> Methylglyoxal. (R)-S-Lactoylglutathione <=> Glutathione + Methylglyoxal (R02530, EC 4.4.1.5). Catalysed by lactoylglutathione lyase: KSO_001280, KSO_000125, KSO_009600, KSO_013540, KSO_016120.

Other genes on the map
KSO_003140: hypothetical protein [K00090; EC 1.1.1.79, 1.1.1.81, 1.1.1.215]

Name of this pathway: Pyruvate metabolism - Bacillus amyloliquefaciens IT-45
KEGG pathway bami00620
Class: Metabolism > Carbohydrate metabolism

Modules complete in this genome
Phosphate acetyltransferase-acetate kinase pathway, acetyl-CoA => acetate (M00579)
Pyruvate oxidation, pyruvate => acetyl-CoA (M00307)
